KBase model GCF_001677275.1: Lysine degradation
Organism: Vibrio breoganii
3 reactions and 3 genes.
The model file names no subsystems; reactions are grouped by the subsystem or pathway that their identifiers have in BiGG, VMH, KEGG or MetaCyc, so a group may be only a fragment of its pathway.

1. 6-Amino-2-oxohexanoate cyclation
   2-Oxo-6-aminocaproate → H2O + H+ + delta1-Piperideine-2-carboxylate  (cytosol)

2. L-Lysine 2,3-aminomutase, EC 5.4.3.2
   L-Lysine ⇌ L-beta-Lysine  (cytosol)
   Genes: A6E01_RS12030

3. Butanoyl-CoA:(acceptor) 2,3-oxidoreductase, EC 1.3.1.44, 1.3.8.1
   NADH + H+ + Crotonyl-CoA → NAD + Butyryl-CoA  (cytosol)
   Genes: A6E01_RS07125 or A6E01_RS09595